One subsystem of Path2Models BMID000000142601, a genome-scale metabolic model of Burkholderia pseudomallei BPC006: 2 reactions and 1 gene.
The model assigns no subsystems; reactions are grouped by the KEGG pathway of their KEGG reaction, so a group may be only a fragment of its pathway. Arrows are two-way because the pipeline did not curate directions.

- H(+) + UDP + beta-D-GalNAc-(1->4)-[alpha-Neu5Ac-(2->3)]-beta-D-Gal-(1->4)-beta-D-Glc-(1<->1')-Cer <=> UDP-N-acetyl-alpha-D-galactosamine + alpha-N-acetylneuraminyl-(2->3)-alpha-D-galactosyl-(1->4)-beta-D-glucosyl-(1<->1)-ceramide in the intracellular. (N-Acetylneuraminyl)-galactosylglucosylceramide N-acetylgalactosaminyltransferase (EC 2.4.1.165, 2.4.1.92), encoded by BPC006_I0547. KEGG R04584, R04615.
- H2O + beta-D-GalNAc-(1->4)-[alpha-Neu5Ac-(2->3)]-beta-D-Gal-(1->4)-beta-D-Glc-(1<->1')-Cer <=> N-acetyl-D-galactosamine + alpha-N-acetylneuraminyl-(2->3)-alpha-D-galactosyl-(1->4)-beta-D-glucosyl-(1<->1)-ceramide in the intracellular. N-Acetyl-D-galactosaminyl-(N-acetylneuraminyl)-D-galactosyl-D- glucosylceramide N-acetylhexosaminohydrolase (EC 3.2.1.52), encoded by BPC006_I0547. KEGG R04586, R06004.

Subsystem: Glycosphingolipid biosynthesis - ganglio series